Pathway: Non-homologous end-joining - Methylocystis sp. SB2
KEGG pathway mesz03450
Organism: Methylocystis sp. SB2 (Prokaryotes > Bacteria > Alphaproteobacteria > Methylocystis)
Projected from a reference pathway through KEGG orthologs, so not all of it need apply to this organism.
Only part of this genome's gene assignments is listed here.
Class: Genetic Information Processing > Replication and repair

Genes
- ligD (LNB28_06200): bifunctional non-homologous end joining protein LigD [K01971; EC 6.5.1.1]
